Coprococcus comes ATCC 27758 (cgj-tang/MAMBO_MCMC_run): Lysine metabolism
Organism: Coprococcus comes ATCC 27758
4 reactions and 1 gene.
The model file names no subsystems; reactions are grouped by the subsystem or pathway that their identifiers have in BiGG, VMH, KEGG or MetaCyc, so a group may be only a fragment of its pathway.

1. L,L-diaminopimelate aminotransferase (26DAPLLAT), EC 2.6.1.83
   LL-2,6-Diaminoheptanedioate + 2-Oxoglutarate <-> L-glutamate(1-) + Water + proton + 2,3,4,5-Tetrahydrodipicolinate  (cytosol)
   Genes: 470146.3.peg.18

2. 2-Aminoadipate 6-semialdehyde (AADSACYCL), EC 1.4.1.18
   L-allysine -> Water + proton + 1-piperideine-6-carboxylate  (cytosol)

3. 6-Amino-2-oxohexanoate cyclation (AOXHEXCYCL)
   6-amino-2-oxohexanoic acid <-> 1-piperideine-2-carboxylate + Water  (cytosol)

4. L-2-Amino-6-oxopimelate conversion to 2,3,4,5-Tetrahydrodipicolinate (spontaneous) (L2A6ODs)
   L-2-Amino-6-oxopimelate -> Water + proton + 2,3,4,5-Tetrahydrodipicolinate  (cytosol)